Sulfur metabolism in Bacteroides eggerthii DSM 20697
Subsystem of AGORA 1.03 Bacteroides eggerthii DSM 20697, a genome-scale metabolic model of Bacteroides eggerthii DSM 20697. It holds 4 reactions and 3 genes.

- AMP + FAD + 2 H+ + Sulfite <=> 5-adenylyl sulfate(2-) + FADH2 in the cytosol. AMP,sulfite:(FAD) oxidoreductase, no gene assigned.
- ATP + GTP + H2O + sulfate => 5-adenylyl sulfate(2-) + GDP + phosphate + Diphosphate in the cytosol. Sulfate adenyltransferase (EC 2.7.7.4), encoded by 483216.6.peg.1214 and 483216.6.peg.1215.
- 5 H+ + 3 NADPH + Sulfite => 3 H2O + Hydrogen sulfide + 3 NADP+ in the cytosol. sulfite reductase (NADPH2), no gene assigned.
- H+ + NADPH + Oxidized thioredoxin <=> NADP+ + Reduced thioredoxin in the cytosol. Thioredoxin reductase (EC 1.8.1.9), encoded by 483216.6.peg.970.

Genes: 483216.6.peg.1214, 483216.6.peg.1215, 483216.6.peg.970